Exchange/demand reaction in Staphylococcus aureus subsp aureus 091751
Subsystem of AGORA2 Staphylococcus aureus subsp aureus 091751, a genome-scale metabolic model of Staphylococcus aureus subsp aureus 091751, version 2.01. It holds 176 reactions and 115 genes.

1. Demand for ATP, Cytosolic (DM_atp_c_)
   ATP + Water -> ADP + proton + hydrogenphosphate  (cytosol)
   MetaNetX MNXR892

2. DNA replication (dreplication)
   -> DNA replication  (cytosol)
   Genes: S091751_RS11305 and S091751_RS11000 and S091751_RS11310 and S091751_RS10995 and S091751_RS07205 and S091751_RS09670 and S091751_RS10480 and S091751_RS04550 and S091751_RS07210 and unknown gene and S091751_RS06760 and S091751_RS10370 and S091751_RS09580 and S091751_RS16175 and S091751_RS08435 and S091751_RS08440 and S091751_RS11015 and S091751_RS09060 and S091751_RS11020 and S091751_RS06880 and unknown gene and (S091751_RS15580 or S091751_RS14090 or S091751_RS09910 or S091751_RS15575 or S091751_RS08685 or S091751_RS05735) and S091751_RS16530

3. Protein biosynthesis (pbiosynthesis)
   -> Protein biosynthesis  (cytosol)
   Genes: S091751_RS05635 and S091751_RS15070 and S091751_RS08420 and S091751_RS15020 and S091751_RS05630 and S091751_RS08680 and S091751_RS10465 and S091751_RS08415 and S091751_RS11405 and S091751_RS13420 and S091751_RS05605 and S091751_RS14995 and S091751_RS10350 and S091751_RS15185 and S091751_RS15010 and S091751_RS05555 and unknown gene and S091751_RS05595 and S091751_RS14980 and S091751_RS15065 and S091751_RS14955 and S091751_RS14945 and S091751_RS15045 and S091751_RS16500 and S091751_RS13415 and S091751_RS09555 and (S091751_RS08890 or S091751_RS08885) and S091751_RS05545 and S091751_RS09805 and S091751_RS09550 and S091751_RS09475 and (S091751_RS06935 or S091751_RS12410 or S091751_RS17870) and S091751_RS06815 and S091751_RS06765 and S091751_RS15035 and S091751_RS10255 and S091751_RS11460 and S091751_RS09030 and S091751_RS12790 and S091751_RS13670 and S091751_RS09755 and S091751_RS15025 and S091751_RS11035 and S091751_RS10575 and S091751_RS16415 and S091751_RS14965 and S091751_RS15110 and S091751_RS13365 and S091751_RS05850 and S091751_RS14970 and S091751_RS10335 and (S091751_RS12415 or S091751_RS15015) and S091751_RS14960 and S091751_RS08930 and S091751_RS15000 and S091751_RS08690 and S091751_RS09570 and S091751_RS14985 and S091751_RS15030 and S091751_RS09420 and S091751_RS11400 and S091751_RS14410 and S091751_RS14990 and S091751_RS09430 and S091751_RS15105 and S091751_RS15075 and S091751_RS05600 and S091751_RS15005 and S091751_RS10425 and S091751_RS10990 and S091751_RS08410 and S091751_RS14975 and S091751_RS15085 and S091751_RS14950 and S091751_RS15040 and unknown genes

4. RNA transcription (rtranscription)
   -> RNA transcription  (cytosol)
   Genes: S091751_RS06885 and S091751_RS15080 and unknown gene and S091751_RS16450 and S091751_RS05620 and S091751_RS06445 and S091751_RS05615 and S091751_RS10985 and S091751_RS15170 and S091751_RS10340 and unknown gene and S091751_RS10375 and S091751_RS06440

Boundary reactions, cytosol, leaves the system: 4-Hydroxy-benzyl alcohol; 5-deoxyribose; 5-Methylthio-D-ribose; S-Adenosyl-4-methylthio-2-oxobutanoate; Hydroquinone; Sodium; Biotin; 5-Deoxyadenosine; teichuronic acid (GlcA + GalNac, 45 repeating unit).

Boundary reactions, cytosol, both ways: 4,5-dihydroxy-2,3-pentanedione; Produced biomass; Peptidoglycan polymer (n-1 subunits); Sulfur.

Boundary reactions, extracellular space, both ways: 2-Oxobutanoate; 5-Aminosalicylic Acid (Mesalamine); Acetate; N-Acetyl-5-Aminosalicylic Acid; Acetaldehyde; N-acetyl-D-glucosamine; N-Acetylisoniazid; N-acetylneuraminate; (R)-Acetoin; Adenine; Adenosine; Adenosylcobalamin; 2-Oxoglutarate; D-alanine; L-alanine; L-alanyl-L-aspartate; L-alanyl-L-glutamine; L-alanyl-L-glutamate; L-alanylglycine; L-alanyl-L-histidine; L-alanyl-L-leucine; L-alanyl-L-threonine; L-arabinose; Arbutin; L-arginine; Arsenobetaine; arsenite; arsenate; L-aspartate; Biotin; benzoate; Benzamide; calcium(2+); Cob(I)alamin; Cadmium; L-cysteinylglycine; Choline; Choline sulfate; Citrate; Chloride; Carbon dioxide; Co2+; L-Carnitine; crotonobetaine; Cu2+; L-cysteine; Cytidine; 2-deoxyadenosine; Deoxycytidine; Gemcitabine; 2,2-Difluorodeoxyuridine; Deoxyguanosine; Diacetyl; Deoxyinosine; 2-deoxy-D-ribose; Deoxyuridine; Ethanol; formaldehyde; Fe2+; Fe3+; Ferrichrome; Formate; D-Fructose; L-Fucose 1-phosphate; D-Glucose 6-phosphate; D-Galactose; galactitol; D-Glucosamine; gamma-butyrobetaine; D-glucose; D-gluconate; L-glutamine; L-glutamate; Glycine; Glycyl-L-asparagine; Glycyl-L-aspartate; glycine betaine; Glycerol; Glycerol 3-phosphate; Gly-Cys; Glycyl-L-glutamine; Glycyl-L-glutamate; Glycylleucine; Glycyl-L-methionine; Glycylphenylalanine; Glycylproline; Glycyl-L-tyrosine; proton; Water; Hydrogen sulfide; Hg2+; L-histidine; L-isoleucine; Inosine; Isoniazid; potassium; D-lactate; L-lactate; Lactose; L-leucine; L-lysine; L-malate; Maltose; Maltohexaose; maltotriose; D-Mannose; D-Mannose 6-phosphate; methanol; D-Methionine; L-methionine; L-methionyl-L-alanine; L-methionine-R-sulfoxide; L-Methionine Sulfoxide; magnesium; Mn2+; D-Mannitol; Menaquinone 7; Menaquinone 8; Sodium; Nicotinate; Nicotinamide; Ammonium; nickel; Nitrite; Nitrate; O2; Ornithine; Lead; Protoheme; hydrogenphosphate; Pimelate; (R)-Pantothenate; Diphosphate; L-proline; Putrescine; R406; R788 (Fostamatinib); D-ribose; Riboflavin; Salicin; D-glucitol; D-serine; L-serine; Siroheme; sulfate; Spermidine; Succinate; Sucrose; Thiamin; Thymidine.

Boundary reactions, extracellular space, both ways: trimethylamine; Trimethylamine N-oxide; Trehalose; uracil; Urea; Uridine; L-valine; Xanthine; Zinc.